# beta-Lactam resistance - Flagellimonas sp. MMG031
KEGG pathway fld01501
Organism: Flagellimonas sp. MMG031 (Prokaryotes > Bacteria > Bacteroidota > Flagellimonas)
The steps and any description are KEGG's general ones. This genome's genes are matched to them by orthology.
Only part of this genome's gene assignments is listed here.
Class: Human Diseases > Drug resistance: antimicrobial

The beta-lactam antibiotics are the most widely used group of antibiotics, which exert their effect by interfering with the structural crosslinking of peptidoglycans in bacterial cell walls. Over the past decades, a rapid increase in the number of beta-lactam-resistant clinical isolates is observed. Bacterial resistance to beta-lactam antibiotics can be achieved by any of the following strategies: producing inactivating enzymes called beta-lactamases, altering the beta-lactam targets of penicillin-binding proteins (PBPs), reducing transport of beta-lactams into the periplasmic space via changes in porins, and using the mechanisms for exclusion of beta-lactams by way of efflux pumps. Resistance may result from intrinsic properties of organisms, through gene mutations, and through plasmid- and transposon-specified genes.

Interactions and regulation (reference wiring, genes placed by orthology):
* Key: -> activation, -| inhibition, => induced expression, =| repressed expression, --- binding, -+- dissociation, ..> indirect effect, -/- lost interaction, ... state change.
* beta-Lactam antibiotics -| the complex of ABNE31_13060 [acrB] + ABNE31_03740 [tolC]/ABNE31_08785 [oprM]/ABNE31_13055 [oprM]
* beta-Lactam antibiotics -> ABNE31_05090 [blaR1]
* ABNE31_05090 [blaR1] -| ABNE31_05025 [blaI]

Genes:
* ABNE31_05025: BlaI/MecI/CopY family transcriptional regulator [K02171]
* ABNE31_05090: M56 family metallopeptidase [K02172]
* ABNE31_03740: TolC family protein [K12340]
* ABNE31_13060: efflux RND transporter permease subunit [K18138]
* ABNE31_08785: efflux transporter outer membrane subunit [K18139]
* ABNE31_13055: efflux transporter outer membrane subunit [K18139]
